# De Novo Triacylglycerol Biosynthesis TG(14:0/20:0/20:5(5Z,8Z,11Z,14Z,17Z)) (SMP0016326, PW017201)

Organism: Homo sapiens
Category: Metabolic

## Description
A triglyceride (TG, triacylglycerol, TAG, or triacylglyceride) is an ester derived from glycerol and three fatty acids. Triglycerides are the main constituents of body fat in humans and other animals, as well as vegetable fat. They are also present in the blood to enable the bidirectional transference of adipose fat and blood glucose from the liver, and are a major component of human skin oils. (Wikipedia) De novo biosynthesis of triglycerides is also known as the phosphatidic acid pathway, and it is mainly associated with the liver and adipose tissue. All membrane-localized enzymes are coloured dark green in the image. First, dihydroxyacetone phosphate (or glycerone phosphate) from glycolysis is used by the cytosolic enzyme glycerol-3-phosphate dehydrogenase [NAD(+)] to synthesize sn-glycerol 3-phosphate. Second, the mitochondrial outer membrane enzyme glycerol-3-phosphate acyltransferase esterifies an acyl-group to the sn-1 position of sn-glycerol 3-phosphate to form 1-acyl-sn-glycerol 3-phosphate (lysophosphatidic acid or LPA). The next three steps are localized to the endoplasmic reticulum membrane. The enzyme 1-acyl-sn-glycerol-3-phosphate acyltransferase converts LPA into phosphatidic acid (1,2-diacyl-sn-glycerol 3-phosphate) by esterifying an acyl-group to the sn-2 position of the glycerol backbone. Next, magnesium-dependent phosphatidate phosphatase catalyzes the conversion of phosphatidic acid into diacylglycerol. Last, the enzyme diacylglycerol O-acyltransferase synthesizes triacylglycerol from diacylglycerol and a fatty acyl-CoA.

## Reactions and transport
1. NADH + Dihydroxyacetone phosphate + Hydrogen Ion => NAD + Glycerol 3-phosphate; catalysed by Glycerol-3-phosphate dehydrogenase [NAD(+)], cytoplasmic (GPD1)
2. Tetradecanoyl-CoA + Glycerol 3-phosphate => Coenzyme A + LPA(14:0/0:0); catalysed by Glycerol-3-phosphate acyltransferase 1, mitochondrial (GPAM)
3. Eicosanoyl-CoA + LPA(14:0/0:0) => Coenzyme A + PA(14:0/20:0); catalysed by 1-acyl-sn-glycerol-3-phosphate acyltransferase alpha (AGPAT1)
4. PA(14:0/20:0) + Water => DG(14:0/20:0/0:0) + Phosphate; catalysed by Phosphatidate phosphatase LPIN1 (LPIN1)
5. Eicosapentaenoyl-CoA + DG(14:0/20:0/0:0) => Coenzyme A + TG(14:0/20:0/20:5(5Z,8Z,11Z,14Z,17Z)); catalysed by Diacylglycerol O-acyltransferase 1 (DGAT1)

## Linked pathways
Glycolysis via Dihydroxyacetone phosphate

## Proteins
Glycerol-3-phosphate acyltransferase 1, mitochondrial (GPAM, Q9HCL2); Glycerol-3-phosphate dehydrogenase [NAD(+)], cytoplasmic (GPD1, P21695); 1-acyl-sn-glycerol-3-phosphate acyltransferase alpha (AGPAT1, Q99943); Diacylglycerol O-acyltransferase 1 (DGAT1, O75907); Phosphatidate phosphatase LPIN1 (LPIN1, Q14693)

## Metabolites
Coenzyme A; DG(14:0/20:0/0:0); Dihydroxyacetone phosphate; Eicosanoyl-CoA; Eicosapentaenoyl-CoA; Glycerol 3-phosphate; Hydrogen Ion; LPA(14:0/0:0); NAD; NADH; PA(14:0/20:0); Phosphate; TG(14:0/20:0/20:5(5Z,8Z,11Z,14Z,17Z)); Tetradecanoyl-CoA; Water

## References
PMID 18238778, PMID 21873652, PMID 16214399, PMID 8944226, PMID 24549054, PMID 7772607, PMID 14702039, PMID 17974005